Pathway: Fatty acid metabolism - Sphingobacterium bambusae
KEGG pathway sbam01212
Organism: Sphingobacterium bambusae (Prokaryotes > Bacteria > Bacteroidota > Sphingobacterium)
The steps and any description are KEGG's general ones. This genome's genes are matched to them by orthology.
Only part of this genome's gene assignments is listed here.
Class: Pathway map

Reactions:
* Acetyl-[acyl-carrier protein] + Malonyl-[acyl-carrier protein] => Acetoacetyl-[acp]. Acetyl-[acyl-carrier protein] + Malonyl-[acyl-carrier protein] <=> Acetoacetyl-[acp] + CO2 + Acyl-carrier protein (R04355, EC 2.3.1.179, 2.3.1.41). Catalysed by 3-oxoacyl-[acyl-carrier-protein] synthase I: SCB77_09910, SCB77_09985; 3-oxoacyl-[acyl-carrier-protein] synthase II: fabF (SCB77_14615).
* Butyryl-[acp] + Malonyl-[acyl-carrier protein] => 3-Oxohexanoyl-[acp]. Butyryl-[acp] + Malonyl-[acyl-carrier protein] <=> 3-Oxohexanoyl-[acp] + CO2 + Acyl-carrier protein (R04952, EC 2.3.1.179, 2.3.1.41). Catalysed by 3-oxoacyl-[acyl-carrier-protein] synthase I: SCB77_09910, SCB77_09985; 3-oxoacyl-[acyl-carrier-protein] synthase II: fabF.
* Hexanoyl-[acp] + Malonyl-[acyl-carrier protein] => 3-Oxooctanoyl-[acp]. Hexanoyl-[acp] + Malonyl-[acyl-carrier protein] <=> 3-Oxooctanoyl-[acp] + CO2 + Acyl-carrier protein (R04957, EC 2.3.1.179, 2.3.1.41). Catalysed by 3-oxoacyl-[acyl-carrier-protein] synthase I: SCB77_09910, SCB77_09985; 3-oxoacyl-[acyl-carrier-protein] synthase II: fabF.
* Octanoyl-[acp] + Malonyl-[acyl-carrier protein] => 3-Oxodecanoyl-[acp]. Octanoyl-[acp] + Malonyl-[acyl-carrier protein] <=> 3-Oxodecanoyl-[acp] + CO2 + Acyl-carrier protein (R04960, EC 2.3.1.179, 2.3.1.41). Catalysed by 3-oxoacyl-[acyl-carrier-protein] synthase I: SCB77_09910, SCB77_09985; 3-oxoacyl-[acyl-carrier-protein] synthase II: fabF.
* Decanoyl-[acp] + Malonyl-[acyl-carrier protein] => 3-Oxododecanoyl-[acp]. Decanoyl-[acp] + Malonyl-[acyl-carrier protein] <=> 3-Oxododecanoyl-[acp] + CO2 + Acyl-carrier protein (R04963, EC 2.3.1.179, 2.3.1.41). Catalysed by 3-oxoacyl-[acyl-carrier-protein] synthase I: SCB77_09910, SCB77_09985; 3-oxoacyl-[acyl-carrier-protein] synthase II: fabF.
* Dodecanoyl-[acyl-carrier protein] + Malonyl-[acyl-carrier protein] => 3-Oxotetradecanoyl-[acp]. Dodecanoyl-[acyl-carrier protein] + Malonyl-[acyl-carrier protein] <=> 3-Oxotetradecanoyl-[acp] + CO2 + Acyl-carrier protein (R04726, EC 2.3.1.179, 2.3.1.41). Catalysed by 3-oxoacyl-[acyl-carrier-protein] synthase I: SCB77_09910, SCB77_09985; 3-oxoacyl-[acyl-carrier-protein] synthase II: fabF.
* Tetradecanoyl-[acp] + Malonyl-[acyl-carrier protein] => 3-Oxohexadecanoyl-[acp]. Tetradecanoyl-[acp] + Malonyl-[acyl-carrier protein] <=> 3-Oxohexadecanoyl-[acp] + CO2 + Acyl-carrier protein (R04968, EC 2.3.1.179, 2.3.1.41). Catalysed by 3-oxoacyl-[acyl-carrier-protein] synthase I: SCB77_09910, SCB77_09985; 3-oxoacyl-[acyl-carrier-protein] synthase II: fabF.
* (S)-3-Hydroxyhexadecanoyl-CoA <=> 3-Oxopalmitoyl-CoA. (S)-3-Hydroxyhexadecanoyl-CoA + NAD+ <=> 3-Oxopalmitoyl-CoA + NADH + H+ (R04737, EC 1.1.1.35). Catalysed by 3-hydroxyacyl-CoA dehydrogenase: SCB77_09765.
* (S)-3-Hydroxytetradecanoyl-CoA <=> 3-Oxotetradecanoyl-CoA. (S)-3-Hydroxytetradecanoyl-CoA + NAD+ <=> 3-Oxotetradecanoyl-CoA + NADH (R04739, EC 1.1.1.35). Catalysed by 3-hydroxyacyl-CoA dehydrogenase: SCB77_09765.
* (S)-3-Hydroxydodecanoyl-CoA <=> 3-Oxododecanoyl-CoA. (S)-3-Hydroxydodecanoyl-CoA + NAD+ <=> 3-Oxododecanoyl-CoA + NADH + H+ (R04741, EC 1.1.1.35). Catalysed by 3-hydroxyacyl-CoA dehydrogenase: SCB77_09765.
* (S)-Hydroxydecanoyl-CoA <=> 3-Oxodecanoyl-CoA. (S)-Hydroxydecanoyl-CoA + NAD+ <=> 3-Oxodecanoyl-CoA + NADH + H+ (R04743, EC 1.1.1.35). Catalysed by 3-hydroxyacyl-CoA dehydrogenase: SCB77_09765.
* (S)-3-Hydroxyoctanoyl-CoA <=> 3-Oxooctanoyl-CoA. (S)-3-Hydroxyoctanoyl-CoA + NAD+ <=> 3-Oxooctanoyl-CoA + NADH + H+ (R04745, EC 1.1.1.35). Catalysed by 3-hydroxyacyl-CoA dehydrogenase: SCB77_09765.
* (S)-Hydroxyhexanoyl-CoA <=> 3-Oxohexanoyl-CoA. (S)-Hydroxyhexanoyl-CoA + NAD+ <=> 3-Oxohexanoyl-CoA + NADH + H+ (R04748, EC 1.1.1.35). Catalysed by 3-hydroxyacyl-CoA dehydrogenase: SCB77_09765.
* (S)-3-Hydroxybutanoyl-CoA <=> Acetoacetyl-CoA. (S)-3-Hydroxybutanoyl-CoA + NAD+ <=> Acetoacetyl-CoA + NADH + H+ (R01975, EC 1.1.1.35). Catalysed by 3-hydroxyacyl-CoA dehydrogenase: SCB77_09765.
* Acetyl-CoA => Malonyl-CoA. ATP + Acetyl-CoA + HCO3- <=> ADP + Orthophosphate + Malonyl-CoA (R00742, EC 6.4.1.2). Catalysed by acetyl-CoA carboxylase, biotin carboxylase subunit: accC (SCB77_07550); acetyl-CoA carboxylase carboxyl transferase subunit beta: accD (SCB77_08030); acetyl-CoA carboxylase biotin carboxyl carrier protein: accB (SCB77_07545).
* Malonyl-CoA => Malonyl-[acyl-carrier protein]. Malonyl-CoA + Acyl-carrier protein <=> CoA + Malonyl-[acyl-carrier protein] (R01626, EC 2.3.1.39). Catalysed by [acyl-carrier-protein] S-malonyltransferase: fabD (SCB77_12450).
* Hexadecanoic acid => Palmitoyl-CoA. ATP + Hexadecanoic acid + CoA <=> AMP + Palmitoyl-CoA + Diphosphate (R01280, EC 6.2.1.3). Catalysed by long-chain-fatty-acid---CoA ligase: SCB77_06400.
* Hexadecanoyl-[acp] => 3-Oxostearoyl-[acp]. Hexadecanoyl-[acp] + Malonyl-[acyl-carrier protein] <=> 3-Oxostearoyl-[acp] + Acyl-carrier protein + CO2 (R07762, EC 2.3.1.179, 2.3.1.41). Catalysed by 3-oxoacyl-[acyl-carrier-protein] synthase I: SCB77_09910, SCB77_09985; 3-oxoacyl-[acyl-carrier-protein] synthase II: fabF.

Modules complete in this genome:
* beta-Oxidation, acyl-CoA synthesis (M00086)
* Fatty acid biosynthesis, elongation (M00083)
